SRR9206215.asm1 (Gibbons-Lab/2021_microbiome_course_data): Folate biosynthesis
Organism: an organism or community that the file does not name
6 reactions and 4 genes.
The model file names no subsystems; reactions are grouped by the subsystem or pathway that their identifiers have in BiGG, VMH, KEGG or MetaCyc, so a group may be only a fragment of its pathway.

reaction | equation | compartment | EC | gene rule | PMID
DACL | 4-aminobenzoate-glutamate + H2O + H+ ⇌ 4-Aminobenzoate + D-Glutamate | cytosol | - | - | -
Dihydropteroate synthase | 2 Amino 4 hydroxy 6 hydroxymethyl 7 8 dihydropteridine + 4-Aminobenzoate → Dihydropteroate + H2O | cytosol | - | k141_31_60 | -
Dihydrofolate:NAD+ oxidoreductase | Folate + H+ + NADH → 7,8-Dihydrofolate + NAD+ | cytosol | 1.5.1.3 | k141_79_12 | -
Dihydroneopterin aldolase | Dihydroneopterin → 2 Amino 4 hydroxy 6 hydroxymethyl 7 8 dihydropteridine + Glycolaldehyde | cytosol | - | k141_21_93 or k141_88_250 | -
5,6,7,8-Tetrahydrofolate:NAD+ oxidoreductase | Folate + 2 H+ + 2 NADH → 2 NAD+ + 5,6,7,8-Tetrahydrofolate | cytosol | 1.5.1.3 | k141_79_12 | -
5,6,7,8-Tetrahydrofolate:NADP+ oxidoreductase | Folate + 2 H+ + 2 NADPH → 2 NADP+ + 5,6,7,8-Tetrahydrofolate | cytosol | 1.5.1.3 | k141_79_12 | -